One subsystem of Path2Models BMID000000140695, a genome-scale metabolic model of Erysipelothrix rhusiopathiae (strain Fujisawa): 1 reaction and 1 gene.
The model assigns no subsystems; reactions are grouped by the KEGG pathway of their KEGG reaction, so a group may be only a fragment of its pathway. Arrows are two-way because the pipeline did not curate directions.

1. 4-aminobutanal:NAD+ 1-oxidoreductase, EC 1.2.1.-, 1.2.1.19, 1.2.1.3
   H2O + 4-ammoniobutanal + NAD(+) <=> 2 H(+) + NADH(2-) + 4-aminobutanoate  (intracellular)
   Genes: ERH_RS08530
   KEGG R02549

Subsystem: beta-Alanine metabolism